A KEGG organism pathway
Organism: Acinetobacter baumannii D1279779 (Prokaryotes > Bacteria > other Gammaproteobacteria > Acinetobacter)
The steps and any description are KEGG's general ones. This genome's genes are matched to them by orthology.

Genes:
- srpH (ABD1_14090): serine acetyltransferase [K00640; EC 2.3.1.30]
- cysE (ABD1_14610): serine acetyltransferase [K00640; EC 2.3.1.30]
- ABD1_21590: biofilm PGA synthesis N-glycosyltransferase PgaC [K11936; EC 2.4.1.-]
- ABD1_21580: biofilm PGA synthesis protein PgaD [K11937]

This pathway is Exopolysaccharide biosynthesis - Acinetobacter baumannii D1279779.
KEGG pathway abad00543
Class: Metabolism > Glycan biosynthesis and metabolism
